filtered-Reactions.tbl (DriesClose/Validation-PaRMMoSaHN): gamma-linolenate biosynthesis II (animals)
Organism: an organism or community that the file does not name
33 reactions.

1. Butanoate:CoA ligase (AMP-forming) (rxn00873_c0), EC 6.2.1.3
   ATP + CoA + Butyrate => PPi + H+ + AMP + Butyryl-CoA  (cytosol)
   KEGG R01176; MetaNetX MNXR106852

2. Palmitate:CoA ligase (AMP-forming) (rxn00947_c0), EC 6.2.1.3
   ATP + CoA + Palmitate => PPi + H+ + AMP + Palmitoyl-CoA  (cytosol)
   KEGG R01280; MetaNetX MNXR99153

3. FACOAL140(ISO) (rxn05247_c0), EC 6.2.1.3
   ATP + CoA + fa1 => PPi + AMP + fa1coa  (cytosol)

4. FACOAL150(anteiso) (rxn05248_c0), EC 6.2.1.3
   ATP + CoA + fa4 => PPi + AMP + fa4coa  (cytosol)

5. FACOAL150(ISO) (rxn05249_c0), EC 6.2.1.3
   ATP + CoA + fa3 => PPi + AMP + fa3coa  (cytosol)

6. FACOAL160(ISO) (rxn05250_c0), EC 6.2.1.3
   ATP + CoA + fa6 => PPi + AMP + fa6coa  (cytosol)

7. FACOAL170(anteiso) (rxn05251_c0), EC 6.2.1.3
   ATP + CoA + fa12 => PPi + AMP + fa12coa  (cytosol)

8. FACOAL170(ISO) (rxn05252_c0), EC 6.2.1.3
   ATP + CoA + fa11 => PPi + AMP + fa11coa  (cytosol)

9. acyl-coenzyme A ligase (rxn05736_c0), EC 6.2.1.3
   ATP + CoA + Myristic acid => PPi + H+ + AMP + Myristoyl-CoA  (cytosol)

10. fatty-acid-CoA ligase (decanoate transport via vectoral Co-A coupling) (rxn08448_c0), EC 6.2.1.3
   ATP [cytosol] + CoA [cytosol] + H+ [extracellular space] + Decanoate [extracellular space] => PPi [cytosol] + 2 H+ [cytosol] + AMP [cytosol] + Decanoyl-CoA [cytosol]

11. fatty-acid-CoA ligase (dodecanoate transport via vectoral Co-A coupling) (rxn08449_c0), EC 6.2.1.3
   ATP [cytosol] + CoA [cytosol] + H+ [extracellular space] + ddca [extracellular space] => PPi [cytosol] + 2 H+ [cytosol] + AMP [cytosol] + Lauroyl-CoA [cytosol]

12. fatty-acid-CoA ligase (tetradecanoate transport via vectoral Co-A coupling) (rxn08450_c0), EC 6.2.1.3
   ATP [cytosol] + CoA [cytosol] + H+ [extracellular space] + Myristic acid [extracellular space] => PPi [cytosol] + 2 H+ [cytosol] + AMP [cytosol] + Myristoyl-CoA [cytosol]

13. fatty-acid-CoA ligase (tetradecenoate transport via vectoral Co-A coupling) (rxn08451_c0), EC 6.2.1.3
   ATP [cytosol] + CoA [cytosol] + H+ [extracellular space] + tetradecenoate [extracellular space] => PPi [cytosol] + H+ [cytosol] + AMP [cytosol] + Tetradecenoyl-CoA [cytosol]

14. fatty-acid-CoA ligase (hexadecanoate transport via vectoral Co-A coupling) (rxn08452_c0), EC 6.2.1.3
   ATP [cytosol] + CoA [cytosol] + H+ [extracellular space] + Palmitate [extracellular space] => PPi [cytosol] + 2 H+ [cytosol] + AMP [cytosol] + Palmitoyl-CoA [cytosol]

15. fatty-acid-CoA ligase (hexadecenoate transport via vectoral Co-A coupling) (rxn08453_c0), EC 6.2.1.3
   ATP [cytosol] + CoA [cytosol] + H+ [extracellular space] + hexadecenoate [extracellular space] => PPi [cytosol] + H+ [cytosol] + AMP [cytosol] + Hexadecenoyl-CoA [cytosol]

16. fatty-acid-CoA ligase (octadecanoate transport via vectoral Co-A coupling) (rxn08454_c0), EC 6.2.1.3
   ATP [cytosol] + CoA [cytosol] + H+ [extracellular space] + ocdca [extracellular space] => PPi [cytosol] + 2 H+ [cytosol] + AMP [cytosol] + strcoa [cytosol]

17. fatty-acid-CoA ligase (octadecenoate transport via vectoral Co-A coupling) (rxn08455_c0), EC 6.2.1.3
   ATP [cytosol] + CoA [cytosol] + H+ [extracellular space] + octadecenoate [extracellular space] => PPi [cytosol] + H+ [cytosol] + AMP [cytosol] + Octadecenoyl-CoA [cytosol]

18. fatty-acid-CoA ligase (hexanoate transport via vectoral Co-A coupling) (rxn08456_c0), EC 6.2.1.3
   ATP [cytosol] + CoA [cytosol] + H+ [extracellular space] + Hexanoate [extracellular space] => PPi [cytosol] + 2 H+ [cytosol] + AMP [cytosol] + Hexanoyl-CoA [cytosol]

19. fatty-acid-CoA ligase (octanoate transport via vectoral Co-A coupling) (rxn08457_c0), EC 6.2.1.3
   ATP [cytosol] + CoA [cytosol] + H+ [extracellular space] + octanoate [extracellular space] => PPi [cytosol] + 2 H+ [cytosol] + AMP [cytosol] + Octanoyl-CoA [cytosol]

20. octanoyl-CoA ligase (rxn09444_c0), EC 6.2.1.3
   ATP + CoA + octanoate => PPi + H+ + AMP + Octanoyl-CoA  (cytosol)
   MetaNetX MNXR99205

21. fatty-acid--CoA ligase (octadecynoate) (rxn09447_c0), EC 6.2.1.3
   ATP + CoA + octadecynoate => PPi + AMP + Octadecynoyl-CoA  (cytosol)

22. acyl-coenzyme A ligase (rxn09449_c0), EC 6.2.1.3
   ATP + CoA + ocdca => PPi + H+ + AMP + strcoa  (cytosol)
   MetaNetX MNXR99164

23. acyl-coenzyme A ligase (rxn09452_c0), EC 6.2.1.3
   ATP + CoA + ddca => PPi + H+ + AMP + Lauroyl-CoA  (cytosol)
   MetaNetX MNXR120051

24. fatty-acid--CoA ligase (decanoate), peroxisomal (rxn09453_c0), EC 6.2.1.3
   ATP + CoA + Decanoate => PPi + H+ + AMP + Decanoyl-CoA  (cytosol)
   MetaNetX MNXR118203

25. fatty-acid--CoA ligase (Iso-C16:1) (rxn10019_c0), EC 6.2.1.3
   ATP + CoA + Fatty acid (Iso-C16:1) <=> PPi + H+ + AMP + Iso-C16:1 CoA  (cytosol)

26. fatty-acid--CoA ligase (anteiso-C17:1) (rxn10020_c0), EC 6.2.1.3
   ATP + CoA + Fatty acid (Anteiso-C17:1) <=> PPi + H+ + AMP + Anteiso-C17:1 CoA  (cytosol)

27. fatty-acid--CoA ligase (Iso-C17:1) (rxn10021_c0), EC 6.2.1.3
   ATP + CoA + Fatty acid (Iso-C17:1) <=> PPi + H+ + AMP + Iso-C17:1 CoA  (cytosol)

28. fatty-acid--CoA ligase (Iso-C14:0) (rxn10404_c0), EC 6.2.1.3
   ATP + CoA + fa1 => PPi + AMP + Iso-C14:0 CoA  (cytosol)

29. fatty-acid--CoA ligase (anteiso-C15:0) (rxn10405_c0), EC 6.2.1.3
   ATP + CoA + fa4 => PPi + AMP + Anteiso-C15:0 CoA  (cytosol)

30. fatty-acid--CoA ligase (Iso-C15:0) (rxn10406_c0), EC 6.2.1.3
   ATP + CoA + fa3 => PPi + AMP + Iso-C15:0 CoA  (cytosol)

31. fatty-acid--CoA ligase (Iso-C16:0) (rxn10407_c0), EC 6.2.1.3
   ATP + CoA + fa6 => PPi + AMP + Iso-C16:0 CoA  (cytosol)

32. fatty-acid--CoA ligase (Iso-C17:0) (rxn10409_c0), EC 6.2.1.3
   ATP + CoA + fa11 => PPi + AMP + Iso-C17:0 CoA  (cytosol)

33. acyl coa transferase (c18:1(c9)) (rxn12282_c0), EC 6.2.1.3
   ATP + CoA + Oleate => PPi + H+ + AMP + cis-octadec-9-enoyl-coa  (cytosol)
   MetaNetX MNXR122919